Cyanoamino acid metabolism - Phaeobacter sp. LSS9
KEGG pathway phq00460
Organism: Phaeobacter sp. LSS9 (Prokaryotes > Bacteria > Alphaproteobacteria > Phaeobacter)
Derived from the reference map by orthology, which does not show that the pathway is active here.
Class: Metabolism > Metabolism of other amino acids

## Reactions
  3-Cyano-L-alanine => gamma-Glutamyl-beta-cyanoalanine. 3-Cyano-L-alanine + L-Glutamate <=> gamma-Glutamyl-beta-cyanoalanine + H2O (R03970, EC 2.3.2.2). Catalysed by gamma-glutamyltranspeptidase / glutathione hydrolase: ggt (D1820_08835), D1820_11390.
  3-Aminopropiononitrile => gamma-Glutamyl-beta-aminopropiononitrile. 3-Aminopropiononitrile + L-Glutamate <=> gamma-Glutamyl-beta-aminopropiononitrile + H2O (R03971, EC 2.3.2.2). Catalysed by gamma-glutamyltranspeptidase / glutathione hydrolase: ggt, D1820_11390.
  Dhurrin => (S)-4-Hydroxymandelonitrile. Dhurrin + H2O <=> (S)-4-Hydroxymandelonitrile + beta-D-Glucose (R10035, EC 3.2.1.21). Catalysed by beta-glucosidase: D1820_16995.
  Glycine <=> L-Serine. 5,10-Methylenetetrahydrofolate + Glycine + H2O <=> Tetrahydrofolate + L-Serine (R00945, EC 2.1.2.1). Catalysed by glycine hydroxymethyltransferase: D1820_01965, D1820_07180.
  Prunasin => Mandelonitrile. Prunasin + H2O <=> Mandelonitrile + D-Glucose (R02558, EC 3.2.1.21). Catalysed by beta-glucosidase: D1820_16995.
  Amygdalin => Prunasin. Prunasin + D-Glucose <=> Amygdalin + H2O (R02985, EC 3.2.1.21). Catalysed by beta-glucosidase: D1820_16995.
  Lotaustralin => (2R)-2-Hydroxy-2-methylbutanenitrile. Lotaustralin + H2O <=> (2R)-2-Hydroxy-2-methylbutanenitrile + beta-D-Glucose (R10039, EC 3.2.1.21). Catalysed by beta-glucosidase: D1820_16995.
  Linamarin => Acetone cyanohydrin. Linamarin + H2O <=> Acetone cyanohydrin + beta-D-Glucose (R10040, EC 3.2.1.21). Catalysed by beta-glucosidase: D1820_16995.
